673548.0 (lanl/friendlyNets): Fatty acid elongation
Organism: Comamonas terrae
18 reactions and 18 genes.
The model file names no subsystems; reactions are grouped by the subsystem or pathway that their identifiers have in BiGG, VMH, KEGG or MetaCyc, so a group may be only a fragment of its pathway.

1. (S)-3-Hydroxyhexadecanoyl-CoA:NAD+ oxidoreductase (rxn03239_c0), EC 1.1.1.211, 1.1.1.35
   (S)-3-Hydroxyhexadecanoyl-CoA + NAD <=> 3-Oxopalmitoyl-CoA + NADH + H+  (cytosol)
   Genes: Cte04_RS10020 [WP_066476015.1]

2. myristoyl-CoA:acetylCoA C-myristoyltransferase (rxn02804_c0), EC 2.3.1.155, 2.3.1.16
   Acetyl-CoA + Myristoyl-CoA <=> CoA + 3-Oxopalmitoyl-CoA  (cytosol)
   Genes: Cte04_RS07110 [WP_066474493.1] or Cte04_RS10235 [WP_066476110.1] or Cte04_RS00855 [WP_066470229.1] or Cte04_RS14430 [WP_066479148.1] or Cte04_RS15195 [WP_066479826.1] or Cte04_RS10025 [WP_066476016.1]

3. Hexanoyl-CoA:acetyl-CoA C-acyltransferase (rxn03248_c0), EC 2.3.1.16
   Hexanoyl-CoA + Acetyl-CoA <=> 3-Oxooctanoyl-CoA + CoA  (cytosol)
   Genes: Cte04_RS07110 [WP_066474493.1] or Cte04_RS10235 [WP_066476110.1] or Cte04_RS00855 [WP_066470229.1] or Cte04_RS14430 [WP_066479148.1] or Cte04_RS15195 [WP_066479826.1] or Cte04_RS10025 [WP_066476016.1]

4. (S)-Hydroxyoctanoyl-CoA:NAD+ oxidoreductase (rxn03246_c0), EC 1.1.1.211, 1.1.1.35
   NAD + (S)-Hydroxyoctanoyl-CoA <=> NADH + H+ + 3-Oxooctanoyl-CoA  (cytosol)
   Genes: Cte04_RS10020 [WP_066476015.1]

5. (S)-Hydroxydecanoyl-CoA hydro-lyase (rxn03245_c0), EC 4.2.1.17, 4.2.1.74
   (S)-Hydroxydecanoyl-CoA <=> (2E)-Decenoyl-CoA + H2O  (cytosol)
   Genes: Cte04_RS00860 [WP_066470232.1] or Cte04_RS10040 [WP_066476022.1] or Cte04_RS10230 [WP_066476109.1] or Cte04_RS00665 [WP_066471705.1] or Cte04_RS15460 [WP_066480264.1] or WP_066476246.1 or Cte04_RS10250 [WP_066476119.1] or Cte04_RS07290 [WP_066474590.1] or Cte04_RS09500 [WP_066475832.1]

6. (S)-3-Hydroxydodecanoyl-CoA hydro-lyase (rxn02911_c0), EC 4.2.1.17, 4.2.1.74
   (S)-3-Hydroxydodecanoyl-CoA <=> H2O + (2E)-Dodecenoyl-CoA  (cytosol)
   Genes: Cte04_RS00860 [WP_066470232.1] or Cte04_RS10040 [WP_066476022.1] or Cte04_RS10230 [WP_066476109.1] or Cte04_RS00665 [WP_066471705.1] or Cte04_RS15460 [WP_066480264.1] or WP_066476246.1 or Cte04_RS10250 [WP_066476119.1] or Cte04_RS07290 [WP_066474590.1] or Cte04_RS09500 [WP_066475832.1]

7. (S)-3-Hydroxytetradecanoyl-CoA:NAD+ oxidoreductase (rxn06777_c0), EC 1.1.1.211, 1.1.1.35
   (S)-3-Hydroxytetradecanoyl-CoA + NAD <=> 3-Oxotetradecanoyl-CoA + NADH + H+  (cytosol)
   Genes: Cte04_RS10020 [WP_066476015.1]

8. Lauroyl-CoA:acetyl-CoA C-acyltransferase (rxn06510_c0), EC 2.3.1.16
   Acetyl-CoA + Lauroyl-CoA <=> CoA + 3-Oxotetradecanoyl-CoA  (cytosol)
   Genes: Cte04_RS07110 [WP_066474493.1] or Cte04_RS10235 [WP_066476110.1] or Cte04_RS00855 [WP_066470229.1] or Cte04_RS14430 [WP_066479148.1] or Cte04_RS15195 [WP_066479826.1] or Cte04_RS07110 [WP_066474493.1] or Cte04_RS10235 [WP_066476110.1] or Cte04_RS00855 [WP_066470229.1] or Cte04_RS14430 [WP_066479148.1] or Cte04_RS15195 [WP_066479826.1]

9. (S)-3-Hydroxyhexadecanoyl-CoA hydro-lyase (rxn03240_c0), EC 4.2.1.17, 4.2.1.74
   (S)-3-Hydroxyhexadecanoyl-CoA <=> (2E)-Hexadecenoyl-CoA + H2O  (cytosol)
   Genes: Cte04_RS00860 [WP_066470232.1] or Cte04_RS10040 [WP_066476022.1] or Cte04_RS10230 [WP_066476109.1] or Cte04_RS00665 [WP_066471705.1] or Cte04_RS15460 [WP_066480264.1] or WP_066476246.1 or Cte04_RS10250 [WP_066476119.1] or Cte04_RS07290 [WP_066474590.1] or Cte04_RS09500 [WP_066475832.1]

10. (S)-Hydroxydecanoyl-CoA:NAD+ oxidoreductase (rxn03244_c0), EC 1.1.1.211, 1.1.1.35
   NAD + (S)-Hydroxydecanoyl-CoA <=> 3-Oxodecanoyl-CoA + NADH + H+  (cytosol)
   Genes: Cte04_RS10020 [WP_066476015.1]

11. Octanoyl-CoA:acetyl-CoA C-acyltransferase (rxn02680_c0), EC 2.3.1.16
   Acetyl-CoA + Octanoyl-CoA <=> CoA + 3-Oxodecanoyl-CoA  (cytosol)
   Genes: Cte04_RS10025 [WP_066476016.1] or Cte04_RS07110 [WP_066474493.1] or Cte04_RS10235 [WP_066476110.1] or Cte04_RS00855 [WP_066470229.1] or Cte04_RS14430 [WP_066479148.1] or Cte04_RS15195 [WP_066479826.1] or Cte04_RS07110 [WP_066474493.1] or Cte04_RS10235 [WP_066476110.1] or Cte04_RS00855 [WP_066470229.1] or Cte04_RS14430 [WP_066479148.1] or Cte04_RS15195 [WP_066479826.1]

12. (S)-Hydroxyoctanoyl-CoA hydro-lyase (rxn03247_c0), EC 4.2.1.17, 4.2.1.74
   (S)-Hydroxyoctanoyl-CoA <=> H2O + (2E)-Octenoyl-CoA  (cytosol)
   Genes: Cte04_RS00860 [WP_066470232.1] or Cte04_RS10040 [WP_066476022.1] or Cte04_RS10230 [WP_066476109.1] or Cte04_RS00665 [WP_066471705.1] or Cte04_RS15460 [WP_066480264.1] or WP_066476246.1 or Cte04_RS10250 [WP_066476119.1] or Cte04_RS07290 [WP_066474590.1] or Cte04_RS09500 [WP_066475832.1]

13. Decanoyl-CoA:acetyl-CoA C-acyltransferase (rxn03243_c0), EC 2.3.1.16
   Acetyl-CoA + Decanoyl-CoA <=> 3-Oxododecanoyl-CoA + CoA  (cytosol)
   Genes: Cte04_RS10025 [WP_066476016.1] or Cte04_RS07110 [WP_066474493.1] or Cte04_RS10235 [WP_066476110.1] or Cte04_RS00855 [WP_066470229.1] or Cte04_RS14430 [WP_066479148.1] or Cte04_RS15195 [WP_066479826.1] or Cte04_RS07110 [WP_066474493.1] or Cte04_RS10235 [WP_066476110.1] or Cte04_RS00855 [WP_066470229.1] or Cte04_RS14430 [WP_066479148.1] or Cte04_RS15195 [WP_066479826.1]

14. (S)-3-Hydroxydodecanoyl-CoA:NAD+ oxidoreductase (rxn03242_c0), EC 1.1.1.211, 1.1.1.35
   NAD + (S)-3-Hydroxydodecanoyl-CoA <=> NADH + H+ + 3-Oxododecanoyl-CoA  (cytosol)
   Genes: Cte04_RS10020 [WP_066476015.1]

15. (S)-Hydroxyhexanoyl-CoA:NAD+ oxidoreductase (rxn03249_c0), EC 1.1.1.211, 1.1.1.35
   (S)-Hydroxyhexanoyl-CoA + NAD <=> 3-Oxohexanoyl-CoA + NADH + H+  (cytosol)
   Genes: Cte04_RS10020 [WP_066476015.1] or Cte04_RS00860 [WP_066470232.1] or Cte04_RS10230 [WP_066476109.1]

16. butanoyl-CoA:acetyl-CoA C-butanoyltransferase (rxn00874_c0), EC 2.3.1.16, 2.3.1.9
   Acetyl-CoA + Butyryl-CoA <=> CoA + 3-Oxohexanoyl-CoA  (cytosol)
   Genes: Cte04_RS10025 [WP_066476016.1] or Cte04_RS07110 [WP_066474493.1] or Cte04_RS10235 [WP_066476110.1] or Cte04_RS00855 [WP_066470229.1] or Cte04_RS14430 [WP_066479148.1] or Cte04_RS15195 [WP_066479826.1] or Cte04_RS00855 [WP_066470229.1] or Cte04_RS17600 [WP_066481417.1] or Cte04_RS10235 [WP_066476110.1] or Cte04_RS07110 [WP_066474493.1] or Cte04_RS14430 [WP_066479148.1] or pcaF [WP_066473594.1]

17. (S)-3-Hydroxytetradecanoyl-CoA hydro-lyase (rxn03241_c0), EC 4.2.1.17, 4.2.1.74
   (S)-3-Hydroxytetradecanoyl-CoA <=> H2O + (2E)-Tetradecenoyl-CoA  (cytosol)
   Genes: Cte04_RS00860 [WP_066470232.1] or Cte04_RS10040 [WP_066476022.1] or Cte04_RS10230 [WP_066476109.1] or Cte04_RS00665 [WP_066471705.1] or Cte04_RS15460 [WP_066480264.1] or WP_066476246.1 or Cte04_RS10250 [WP_066476119.1] or Cte04_RS07290 [WP_066474590.1] or Cte04_RS09500 [WP_066475832.1]

18. (S)-Hydroxyhexanoyl-CoA hydro-lyase (rxn03250_c0), EC 4.2.1.-, 4.2.1.17, 4.2.1.74
   (S)-Hydroxyhexanoyl-CoA <=> H2O + (2E)-Hexenoyl-CoA  (cytosol)
   Genes: Cte04_RS00860 [WP_066470232.1] or Cte04_RS10040 [WP_066476022.1] or Cte04_RS10230 [WP_066476109.1] or Cte04_RS00665 [WP_066471705.1] or Cte04_RS15460 [WP_066480264.1] or WP_066476246.1 or Cte04_RS10250 [WP_066476119.1] or Cte04_RS07290 [WP_066474590.1] or Cte04_RS09500 [WP_066475832.1]